One subsystem of 2420308.3 (emmamglass/Bacterial_Pathogens_GENRE_Database), a genome-scale metabolic model of Streptococcus sp. FDAARGOS_520: 13 reactions and 18 genes.
The model file names no subsystems; reactions are grouped by the subsystem or pathway that their identifiers have in BiGG, VMH, KEGG or MetaCyc, so a group may be only a fragment of its pathway.
Identifiers like sag:SAG1124 are KEGG genes, often of other species, which seem to stand in for this genome's matching genes.

1. Succinate-Semialdehyde Dehydrogenase (Nad(P)+), EC 1.2.1.16, 1.2.1.79
   4-Oxobutanoate + H2O + NADP <-> NADPH + Succinate + 2 H+  (cytosol)
   Genes: sag:SAG1124

2. Succinate-semialdehyde dehydrogenase, EC 1.2.1.16, 1.2.1.24
   H2O + NAD + 4-Oxobutanoate <-> NADH + Succinate + 2 H+  (cytosol)
   Genes: sag:SAG1124

3. L-Aspartate ammonia-lyase, EC 3.5.1.38, 4.3.1.1
   L-Aspartate <-> NH3 + Fumarate  (cytosol)
   Genes: nev:NTE_00759

4. 2-(Nomega-L-arginino)succinate arginine-lyase (fumarate-forming), EC 4.3.2.1
   L-Argininosuccinate <-> L-Arginine + Fumarate  (cytosol)
   Genes: sag:SAG0126

5. ASNN, EC 3.5.1.1, 3.5.1.38
   L-Asparagine + H2O -> NH3 + L-Aspartate  (cytosol)
   Genes: lec:LGMK_02530 or sag:SAG1679

6. L-Aspartate:ammonia ligase (AMP-forming), EC 6.3.1.1, 6.3.5.4
   ATP + NH3 + L-Aspartate -> PPi + AMP + 2 H+ + L-Asparagine  (cytosol)
   Genes: sag:SAG0450

7. L-Asparagine:2-oxo-acid aminotransferase, EC 2.6.1.14
   2-Oxo acid + L-Asparagine <-> 2-Oxosuccinamate + L-Amino acid  (cytosol)
   Genes: sag:SAG0525

8. ARGSS, EC 6.3.4.5
   ATP + L-Aspartate + Citrulline -> PPi + AMP + 2 H+ + L-Argininosuccinate  (cytosol)
   Genes: sag:SAG0125

9. GLUN, EC 3.5.1.2, 3.5.1.38, 6.3.5.4
   H2O + L-Glutamine -> NH3 + L-Glutamate  (cytosol)
   Genes: haxi:HAALTHF_04080n or sag:SAG1362 or sag:SAG1043 or sag:SAG1042 or sag:SAG1363

10. ALT, EC 2.6.1.2
   2-Oxoglutarate + L-Alanine <-> Pyruvate + L-Glutamate  (cytosol)
   Genes: lrn:CMV25_06685 or sag:SAG1676

11. Glucosamine--Fructose-6-Phosphate Aminotransferase (Isomerizing), EC 2.6.1.16
   L-Glutamine + D-fructose-6-phosphate <-> L-Glutamate + D-Glucosamine phosphate  (cytosol)
   Genes: sag:SAG0944

12. Glutamate Dehydrogenase 2, EC 1.4.1.3, 1.4.1.4
   H2O + NADP + L-Glutamate <-> NADPH + NH3 + 2-Oxoglutarate + H+  (cytosol)
   Genes: sak:SAK_1366

13. Glutamate-Ammonia Ligase, EC 6.3.1.2
   ATP + NH3 + L-Glutamate -> ADP + Phosphate + L-Glutamine + H+  (cytosol)
   Genes: sak:SAK_1785

Subsystem: Alanine, aspartate and glutamate metabolism